Fatty acid metabolism - Phaeobacter inhibens DSM 17395
KEGG pathway pga01212
Organism: Phaeobacter inhibens DSM 17395 (Prokaryotes > Bacteria > Alphaproteobacteria > Phaeobacter)
Projected from a reference pathway through KEGG orthologs, so not all of it need apply to this organism.
Class: Pathway map

Fatty acid biosynthesis, elongation (module M00083, complete in this genome)
Step 1: Acetyl-[acyl-carrier protein] + Malonyl-[acyl-carrier protein] => Acetoacetyl-[acp]. Acetyl-[acyl-carrier protein] + Malonyl-[acyl-carrier protein] <=> Acetoacetyl-[acp] + CO2 + Acyl-carrier protein (R04355, EC 2.3.1.179, 2.3.1.41). Catalysed by 3-oxoacyl-[acyl-carrier-protein] synthase I: fabB (PGA1_c04650); 3-oxoacyl-[acyl-carrier-protein] synthase II: fabF2 (PGA1_c17890).
Step 2: Acetoacetyl-[acp] => (3R)-3-Hydroxybutanoyl-[acyl-carrier protein]. (3R)-3-Hydroxybutanoyl-[acyl-carrier protein] + NADP+ <=> Acetoacetyl-[acp] + NADPH + H+ (R04533, EC 1.1.1.100). Catalysed by 3-oxoacyl-[acyl-carrier protein] reductase: PGA1_c10650, fabG (PGA1_c17930), PGA1_c31980.
Step 3: (3R)-3-Hydroxybutanoyl-[acyl-carrier protein] => But-2-enoyl-[acyl-carrier protein]. (3R)-3-Hydroxybutanoyl-[acyl-carrier protein] <=> But-2-enoyl-[acyl-carrier protein] + H2O (R04428, EC 4.2.1.59). Catalysed by 3-hydroxyacyl-[acyl-carrier protein] dehydratase / trans-2-decenoyl-[acyl-carrier protein] isomerase: fabA (PGA1_c04660); 3-hydroxyacyl-[acyl-carrier-protein] dehydratase: fabZ (PGA1_c14300).
Step 4: But-2-enoyl-[acyl-carrier protein] => Butyryl-[acp]. Butyryl-[acp] + NAD+ <=> But-2-enoyl-[acyl-carrier protein] + NADH + H+ (R04429, EC 1.3.1.9). Catalysed by enoyl-[acyl-carrier protein] reductase I: fabI1 (PGA1_c04640), fabI2 (PGA1_c16810). Alternatively: Butyryl-[acp] + NADP+ <=> But-2-enoyl-[acyl-carrier protein] + NADPH + H+ (R04430, EC 1.3.1.10). Catalysed by enoyl-[acyl-carrier protein] reductase I: fabI1, fabI2.
Step 5: Butyryl-[acp] + Malonyl-[acyl-carrier protein] => 3-Oxohexanoyl-[acp]. Butyryl-[acp] + Malonyl-[acyl-carrier protein] <=> 3-Oxohexanoyl-[acp] + CO2 + Acyl-carrier protein (R04952, EC 2.3.1.179, 2.3.1.41). Catalysed by 3-oxoacyl-[acyl-carrier-protein] synthase I: fabB; 3-oxoacyl-[acyl-carrier-protein] synthase II: fabF2.
Step 6: 3-Oxohexanoyl-[acp] => (3R)-3-Hydroxyhexanoyl-[acyl-carrier protein]. (3R)-3-Hydroxyhexanoyl-[acyl-carrier protein] + NADP+ <=> 3-Oxohexanoyl-[acp] + NADPH + H+ (R04953, EC 1.1.1.100). Catalysed by 3-oxoacyl-[acyl-carrier protein] reductase: PGA1_c10650, fabG, PGA1_c31980.
Step 7: (3R)-3-Hydroxyhexanoyl-[acyl-carrier protein] => trans-Hex-2-enoyl-[acp]. (3R)-3-Hydroxyhexanoyl-[acyl-carrier protein] <=> trans-Hex-2-enoyl-[acp] + H2O (R04954, EC 4.2.1.59). Catalysed by 3-hydroxyacyl-[acyl-carrier protein] dehydratase / trans-2-decenoyl-[acyl-carrier protein] isomerase: fabA; 3-hydroxyacyl-[acyl-carrier-protein] dehydratase: fabZ.
Step 8: trans-Hex-2-enoyl-[acp] => Hexanoyl-[acp]. Hexanoyl-[acp] + NAD+ <=> trans-Hex-2-enoyl-[acp] + NADH + H+ (R04955, EC 1.3.1.9). Catalysed by enoyl-[acyl-carrier protein] reductase I: fabI1, fabI2. Alternatively: Hexanoyl-[acp] + NADP+ <=> trans-Hex-2-enoyl-[acp] + NADPH + H+ (R04956, EC 1.3.1.10). Catalysed by enoyl-[acyl-carrier protein] reductase I: fabI1, fabI2.
Step 9: Hexanoyl-[acp] + Malonyl-[acyl-carrier protein] => 3-Oxooctanoyl-[acp]. Hexanoyl-[acp] + Malonyl-[acyl-carrier protein] <=> 3-Oxooctanoyl-[acp] + CO2 + Acyl-carrier protein (R04957, EC 2.3.1.179, 2.3.1.41). Catalysed by 3-oxoacyl-[acyl-carrier-protein] synthase I: fabB; 3-oxoacyl-[acyl-carrier-protein] synthase II: fabF2.
Step 10: 3-Oxooctanoyl-[acp] => (3R)-3-Hydroxyoctanoyl-[acyl-carrier protein]. (3R)-3-Hydroxyoctanoyl-[acyl-carrier protein] + NADP+ <=> 3-Oxooctanoyl-[acp] + NADPH + H+ (R04536, EC 1.1.1.100). Catalysed by 3-oxoacyl-[acyl-carrier protein] reductase: PGA1_c10650, fabG, PGA1_c31980.
Step 11: (3R)-3-Hydroxyoctanoyl-[acyl-carrier protein] => trans-Oct-2-enoyl-[acp]. (3R)-3-Hydroxyoctanoyl-[acyl-carrier protein] <=> trans-Oct-2-enoyl-[acp] + H2O (R04537, EC 4.2.1.59). Catalysed by 3-hydroxyacyl-[acyl-carrier protein] dehydratase / trans-2-decenoyl-[acyl-carrier protein] isomerase: fabA; 3-hydroxyacyl-[acyl-carrier-protein] dehydratase: fabZ.
Step 12: trans-Oct-2-enoyl-[acp] => Octanoyl-[acp]. Octanoyl-[acp] + NAD+ <=> trans-Oct-2-enoyl-[acp] + NADH + H+ (R04958, EC 1.3.1.9). Catalysed by enoyl-[acyl-carrier protein] reductase I: fabI1, fabI2. Alternatively: Octanoyl-[acp] + NADP+ <=> trans-Oct-2-enoyl-[acp] + NADPH + H+ (R04959, EC 1.3.1.10). Catalysed by enoyl-[acyl-carrier protein] reductase I: fabI1, fabI2.
Step 13: Octanoyl-[acp] + Malonyl-[acyl-carrier protein] => 3-Oxodecanoyl-[acp]. Octanoyl-[acp] + Malonyl-[acyl-carrier protein] <=> 3-Oxodecanoyl-[acp] + CO2 + Acyl-carrier protein (R04960, EC 2.3.1.179, 2.3.1.41). Catalysed by 3-oxoacyl-[acyl-carrier-protein] synthase I: fabB; 3-oxoacyl-[acyl-carrier-protein] synthase II: fabF2.
Step 14: 3-Oxodecanoyl-[acp] => (3R)-3-Hydroxydecanoyl-[acyl-carrier protein]. (3R)-3-Hydroxydecanoyl-[acyl-carrier protein] + NADP+ <=> 3-Oxodecanoyl-[acp] + NADPH (R04534, EC 1.1.1.100). Catalysed by 3-oxoacyl-[acyl-carrier protein] reductase: PGA1_c10650, fabG, PGA1_c31980.
Step 15: (3R)-3-Hydroxydecanoyl-[acyl-carrier protein] => trans-Dec-2-enoyl-[acp]. (3R)-3-Hydroxydecanoyl-[acyl-carrier protein] <=> trans-Dec-2-enoyl-[acp] + H2O (R04535, EC 4.2.1.59). Catalysed by 3-hydroxyacyl-[acyl-carrier protein] dehydratase / trans-2-decenoyl-[acyl-carrier protein] isomerase: fabA; 3-hydroxyacyl-[acyl-carrier-protein] dehydratase: fabZ.
Step 16: trans-Dec-2-enoyl-[acp] => Decanoyl-[acp]. Decanoyl-[acp] + NAD+ <=> trans-Dec-2-enoyl-[acp] + NADH + H+ (R04961, EC 1.3.1.9). Catalysed by enoyl-[acyl-carrier protein] reductase I: fabI1, fabI2. Alternatively: Decanoyl-[acp] + NADP+ <=> trans-Dec-2-enoyl-[acp] + NADPH + H+ (R04962, EC 1.3.1.10). Catalysed by enoyl-[acyl-carrier protein] reductase I: fabI1, fabI2.
Step 17: Decanoyl-[acp] + Malonyl-[acyl-carrier protein] => 3-Oxododecanoyl-[acp]. Decanoyl-[acp] + Malonyl-[acyl-carrier protein] <=> 3-Oxododecanoyl-[acp] + CO2 + Acyl-carrier protein (R04963, EC 2.3.1.179, 2.3.1.41). Catalysed by 3-oxoacyl-[acyl-carrier-protein] synthase I: fabB; 3-oxoacyl-[acyl-carrier-protein] synthase II: fabF2.
Step 18: 3-Oxododecanoyl-[acp] => (3R)-3-Hydroxydodecanoyl-[acyl-carrier protein]. (3R)-3-Hydroxydodecanoyl-[acyl-carrier protein] + NADP+ <=> 3-Oxododecanoyl-[acp] + NADPH + H+ (R04964, EC 1.1.1.100). Catalysed by 3-oxoacyl-[acyl-carrier protein] reductase: PGA1_c10650, fabG, PGA1_c31980.
Step 19: (3R)-3-Hydroxydodecanoyl-[acyl-carrier protein] => trans-Dodec-2-enoyl-[acp]. (3R)-3-Hydroxydodecanoyl-[acyl-carrier protein] <=> trans-Dodec-2-enoyl-[acp] + H2O (R04965, EC 4.2.1.59). Catalysed by 3-hydroxyacyl-[acyl-carrier protein] dehydratase / trans-2-decenoyl-[acyl-carrier protein] isomerase: fabA; 3-hydroxyacyl-[acyl-carrier-protein] dehydratase: fabZ.
Step 20: trans-Dodec-2-enoyl-[acp] => Dodecanoyl-[acyl-carrier protein]. Dodecanoyl-[acyl-carrier protein] + NAD+ <=> trans-Dodec-2-enoyl-[acp] + NADH + H+ (R04724, EC 1.3.1.9). Catalysed by enoyl-[acyl-carrier protein] reductase I: fabI1, fabI2. Alternatively: Dodecanoyl-[acyl-carrier protein] + NADP+ <=> trans-Dodec-2-enoyl-[acp] + NADPH + H+ (R04725, EC 1.3.1.10). Catalysed by enoyl-[acyl-carrier protein] reductase I: fabI1, fabI2.
Step 21: Dodecanoyl-[acyl-carrier protein] + Malonyl-[acyl-carrier protein] => 3-Oxotetradecanoyl-[acp]. Dodecanoyl-[acyl-carrier protein] + Malonyl-[acyl-carrier protein] <=> 3-Oxotetradecanoyl-[acp] + CO2 + Acyl-carrier protein (R04726, EC 2.3.1.179, 2.3.1.41). Catalysed by 3-oxoacyl-[acyl-carrier-protein] synthase I: fabB; 3-oxoacyl-[acyl-carrier-protein] synthase II: fabF2.
Step 22: 3-Oxotetradecanoyl-[acp] => (3R)-3-Hydroxytetradecanoyl-[acyl-carrier protein]. (3R)-3-Hydroxytetradecanoyl-[acyl-carrier protein] + NADP+ <=> 3-Oxotetradecanoyl-[acp] + NADPH + H+ (R04566, EC 1.1.1.100). Catalysed by 3-oxoacyl-[acyl-carrier protein] reductase: PGA1_c10650, fabG, PGA1_c31980.
Step 23: (3R)-3-Hydroxytetradecanoyl-[acyl-carrier protein] => trans-Tetradec-2-enoyl-[acp]. (3R)-3-Hydroxytetradecanoyl-[acyl-carrier protein] <=> trans-Tetradec-2-enoyl-[acp] + H2O (R04568, EC 4.2.1.59). Catalysed by 3-hydroxyacyl-[acyl-carrier protein] dehydratase / trans-2-decenoyl-[acyl-carrier protein] isomerase: fabA; 3-hydroxyacyl-[acyl-carrier-protein] dehydratase: fabZ.
Step 24: trans-Tetradec-2-enoyl-[acp] => Tetradecanoyl-[acp]. Tetradecanoyl-[acp] + NAD+ <=> trans-Tetradec-2-enoyl-[acp] + NADH + H+ (R04966, EC 1.3.1.9). Catalysed by enoyl-[acyl-carrier protein] reductase I: fabI1, fabI2. Alternatively: Tetradecanoyl-[acp] + NADP+ <=> trans-Tetradec-2-enoyl-[acp] + NADPH + H+ (R04967, EC 1.3.1.10). Catalysed by enoyl-[acyl-carrier protein] reductase I: fabI1, fabI2.
Step 25: Tetradecanoyl-[acp] + Malonyl-[acyl-carrier protein] => 3-Oxohexadecanoyl-[acp]. Tetradecanoyl-[acp] + Malonyl-[acyl-carrier protein] <=> 3-Oxohexadecanoyl-[acp] + CO2 + Acyl-carrier protein (R04968, EC 2.3.1.179, 2.3.1.41). Catalysed by 3-oxoacyl-[acyl-carrier-protein] synthase I: fabB; 3-oxoacyl-[acyl-carrier-protein] synthase II: fabF2.
Step 26: 3-Oxohexadecanoyl-[acp] => (3R)-3-Hydroxypalmitoyl-[acyl-carrier protein]. (3R)-3-Hydroxypalmitoyl-[acyl-carrier protein] + NADP+ <=> 3-Oxohexadecanoyl-[acp] + NADPH + H+ (R04543, EC 1.1.1.100). Catalysed by 3-oxoacyl-[acyl-carrier protein] reductase: PGA1_c10650, fabG, PGA1_c31980.
Step 27: (3R)-3-Hydroxypalmitoyl-[acyl-carrier protein] => trans-Hexadec-2-enoyl-[acp]. (3R)-3-Hydroxypalmitoyl-[acyl-carrier protein] <=> trans-Hexadec-2-enoyl-[acp] + H2O (R04544, EC 4.2.1.59). Catalysed by 3-hydroxyacyl-[acyl-carrier protein] dehydratase / trans-2-decenoyl-[acyl-carrier protein] isomerase: fabA; 3-hydroxyacyl-[acyl-carrier-protein] dehydratase: fabZ.
Step 28: trans-Hexadec-2-enoyl-[acp] => Hexadecanoyl-[acp]. Hexadecanoyl-[acp] + NAD+ <=> trans-Hexadec-2-enoyl-[acp] + NADH + H+ (R04969, EC 1.3.1.9). Catalysed by enoyl-[acyl-carrier protein] reductase I: fabI1, fabI2. Alternatively: Hexadecanoyl-[acp] + NADP+ <=> trans-Hexadec-2-enoyl-[acp] + NADPH + H+ (R04970, EC 1.3.1.10). Catalysed by enoyl-[acyl-carrier protein] reductase I: fabI1, fabI2.

beta-Oxidation (module M00087, complete in this genome)
Step 1: Palmitoyl-CoA => trans-Hexadec-2-enoyl-CoA. Palmitoyl-CoA + FAD <=> trans-Hexadec-2-enoyl-CoA + FADH2 (R01279, EC 1.3.8.7). Catalysed by acyl-CoA dehydrogenase: PGA1_c05590, PGA1_c12060, PGA1_c13810, acdA3 (PGA1_c34220).
Step 2: trans-Hexadec-2-enoyl-CoA <=> (S)-3-Hydroxyhexadecanoyl-CoA. (S)-3-Hydroxyhexadecanoyl-CoA <=> trans-Hexadec-2-enoyl-CoA + H2O (R04738, EC 4.2.1.17). Catalysed by 3-hydroxyacyl-CoA dehydrogenase / enoyl-CoA hydratase / 3-hydroxybutyryl-CoA epimerase: fadJ (PGA1_c12020).
Step 3: (S)-3-Hydroxyhexadecanoyl-CoA <=> 3-Oxopalmitoyl-CoA. (S)-3-Hydroxyhexadecanoyl-CoA + NAD+ <=> 3-Oxopalmitoyl-CoA + NADH + H+ (R04737, EC 1.1.1.35). Catalysed by 3-hydroxyacyl-CoA dehydrogenase / enoyl-CoA hydratase / 3-hydroxybutyryl-CoA epimerase: fadJ; 3-hydroxyacyl-CoA dehydrogenase: PGA1_c04110, fadB2 (PGA1_c22740).
Step 4: 3-Oxopalmitoyl-CoA <=> Tetradecanoyl-CoA + Acetyl-CoA. Tetradecanoyl-CoA + Acetyl-CoA <=> CoA + 3-Oxopalmitoyl-CoA (R03991, EC 2.3.1.16). Catalysed by acetyl-CoA acyltransferase: fadA1 (PGA1_c04120), fadA3 (PGA1_c22730).
Step 5: Tetradecanoyl-CoA => trans-Tetradec-2-enoyl-CoA. Tetradecanoyl-CoA + FAD <=> trans-Tetradec-2-enoyl-CoA + FADH2 (R03990, EC 1.3.8.7). Catalysed by acyl-CoA dehydrogenase: PGA1_c05590, PGA1_c12060, PGA1_c13810, acdA3.
Step 6: trans-Tetradec-2-enoyl-CoA <=> (S)-3-Hydroxytetradecanoyl-CoA. (S)-3-Hydroxytetradecanoyl-CoA <=> trans-Tetradec-2-enoyl-CoA + H2O (R04740, EC 4.2.1.17). Catalysed by 3-hydroxyacyl-CoA dehydrogenase / enoyl-CoA hydratase / 3-hydroxybutyryl-CoA epimerase: fadJ.
Step 7: (S)-3-Hydroxytetradecanoyl-CoA <=> 3-Oxotetradecanoyl-CoA. (S)-3-Hydroxytetradecanoyl-CoA + NAD+ <=> 3-Oxotetradecanoyl-CoA + NADH (R04739, EC 1.1.1.35). Catalysed by 3-hydroxyacyl-CoA dehydrogenase / enoyl-CoA hydratase / 3-hydroxybutyryl-CoA epimerase: fadJ; 3-hydroxyacyl-CoA dehydrogenase: PGA1_c04110, fadB2.
Step 8: 3-Oxotetradecanoyl-CoA <=> Lauroyl-CoA + Acetyl-CoA. Lauroyl-CoA + Acetyl-CoA <=> CoA + 3-Oxotetradecanoyl-CoA (R03858, EC 2.3.1.16). Catalysed by acetyl-CoA acyltransferase: fadA1, fadA3.
Step 9: Lauroyl-CoA => 2-trans-Dodecenoyl-CoA. Lauroyl-CoA + FAD <=> 2-trans-Dodecenoyl-CoA + FADH2 (R03857, EC 1.3.8.7). Catalysed by acyl-CoA dehydrogenase: PGA1_c05590, PGA1_c12060, PGA1_c13810, acdA3.
Step 10: 2-trans-Dodecenoyl-CoA <=> (S)-3-Hydroxydodecanoyl-CoA. (S)-3-Hydroxydodecanoyl-CoA <=> 2-trans-Dodecenoyl-CoA + H2O (R04170, EC 4.2.1.17). Catalysed by 3-hydroxyacyl-CoA dehydrogenase / enoyl-CoA hydratase / 3-hydroxybutyryl-CoA epimerase: fadJ.
Step 11: (S)-3-Hydroxydodecanoyl-CoA <=> 3-Oxododecanoyl-CoA. (S)-3-Hydroxydodecanoyl-CoA + NAD+ <=> 3-Oxododecanoyl-CoA + NADH + H+ (R04741, EC 1.1.1.35). Catalysed by 3-hydroxyacyl-CoA dehydrogenase / enoyl-CoA hydratase / 3-hydroxybutyryl-CoA epimerase: fadJ; 3-hydroxyacyl-CoA dehydrogenase: PGA1_c04110, fadB2.
Step 12: 3-Oxododecanoyl-CoA <=> Decanoyl-CoA + Acetyl-CoA. Decanoyl-CoA + Acetyl-CoA <=> CoA + 3-Oxododecanoyl-CoA (R04742, EC 2.3.1.16). Catalysed by acetyl-CoA acyltransferase: fadA1, fadA3.
Step 13: Decanoyl-CoA => trans-Dec-2-enoyl-CoA. Decanoyl-CoA + FAD <=> trans-Dec-2-enoyl-CoA + FADH2 (R04754, EC 1.3.8.7). Catalysed by acyl-CoA dehydrogenase: PGA1_c05590, PGA1_c12060, PGA1_c13810, acdA3.
Step 14: trans-Dec-2-enoyl-CoA <=> (S)-Hydroxydecanoyl-CoA. (S)-Hydroxydecanoyl-CoA <=> trans-Dec-2-enoyl-CoA + H2O (R04744, EC 4.2.1.17). Catalysed by 3-hydroxyacyl-CoA dehydrogenase / enoyl-CoA hydratase / 3-hydroxybutyryl-CoA epimerase: fadJ.
Step 15: (S)-Hydroxydecanoyl-CoA <=> 3-Oxodecanoyl-CoA. (S)-Hydroxydecanoyl-CoA + NAD+ <=> 3-Oxodecanoyl-CoA + NADH + H+ (R04743, EC 1.1.1.35). Catalysed by 3-hydroxyacyl-CoA dehydrogenase: PGA1_c04110, fadB2.
Step 16: 3-Oxodecanoyl-CoA <=> Octanoyl-CoA + Acetyl-CoA. Octanoyl-CoA + Acetyl-CoA <=> CoA + 3-Oxodecanoyl-CoA (R03778, EC 2.3.1.16). Catalysed by acetyl-CoA acyltransferase: fadA1, fadA3.
Step 17: Octanoyl-CoA => trans-Oct-2-enoyl-CoA. Octanoyl-CoA + FAD <=> trans-Oct-2-enoyl-CoA + FADH2 (R03777, EC 1.3.8.7). Catalysed by acyl-CoA dehydrogenase: PGA1_c05590, PGA1_c12060, PGA1_c13810, acdA3.
Step 18: trans-Oct-2-enoyl-CoA <=> (S)-3-Hydroxyoctanoyl-CoA. (S)-3-Hydroxyoctanoyl-CoA <=> trans-Oct-2-enoyl-CoA + H2O (R04746, EC 4.2.1.17). Catalysed by 3-hydroxyacyl-CoA dehydrogenase / enoyl-CoA hydratase / 3-hydroxybutyryl-CoA epimerase: fadJ.
Step 19: (S)-3-Hydroxyoctanoyl-CoA <=> 3-Oxooctanoyl-CoA. (S)-3-Hydroxyoctanoyl-CoA + NAD+ <=> 3-Oxooctanoyl-CoA + NADH + H+ (R04745, EC 1.1.1.35). Catalysed by 3-hydroxyacyl-CoA dehydrogenase / enoyl-CoA hydratase / 3-hydroxybutyryl-CoA epimerase: fadJ; 3-hydroxyacyl-CoA dehydrogenase: PGA1_c04110, fadB2.
Step 20: 3-Oxooctanoyl-CoA <=> Hexanoyl-CoA + Acetyl-CoA. Hexanoyl-CoA + Acetyl-CoA <=> CoA + 3-Oxooctanoyl-CoA (R04747, EC 2.3.1.16). Catalysed by acetyl-CoA acyltransferase: fadA1, fadA3.
Step 21: Hexanoyl-CoA => trans-Hex-2-enoyl-CoA. Hexanoyl-CoA + FAD <=> trans-Hex-2-enoyl-CoA + FADH2 (R04751, EC 1.3.8.7). Catalysed by acyl-CoA dehydrogenase: PGA1_c05590, PGA1_c12060, PGA1_c13810, acdA3.
Step 22: trans-Hex-2-enoyl-CoA <=> (S)-Hydroxyhexanoyl-CoA. (S)-Hydroxyhexanoyl-CoA <=> trans-Hex-2-enoyl-CoA + H2O (R04749, EC 4.2.1.17). Catalysed by 3-hydroxyacyl-CoA dehydrogenase / enoyl-CoA hydratase / 3-hydroxybutyryl-CoA epimerase: fadJ.
Step 23: (S)-Hydroxyhexanoyl-CoA <=> 3-Oxohexanoyl-CoA. (S)-Hydroxyhexanoyl-CoA + NAD+ <=> 3-Oxohexanoyl-CoA + NADH + H+ (R04748, EC 1.1.1.35). Catalysed by 3-hydroxyacyl-CoA dehydrogenase / enoyl-CoA hydratase / 3-hydroxybutyryl-CoA epimerase: fadJ; 3-hydroxyacyl-CoA dehydrogenase: PGA1_c04110, fadB2.
Step 24: 3-Oxohexanoyl-CoA <=> Butanoyl-CoA + Acetyl-CoA. Acetyl-CoA + Butanoyl-CoA <=> CoA + 3-Oxohexanoyl-CoA (R01177, EC 2.3.1.16, 2.3.1.9). Catalysed by acetyl-CoA C-acetyltransferase: phaA (PGA1_c03400), fadA1, fadA2 (PGA1_c12030), fadA3, PGA1_c33180, phbA (PGA1_c34350).
Step 25: Butanoyl-CoA <=> Crotonoyl-CoA. Butanoyl-CoA + FAD <=> FADH2 + Crotonoyl-CoA (R01175, EC 1.3.8.7). Catalysed by acyl-CoA dehydrogenase: PGA1_c05590, PGA1_c12060, PGA1_c13810, acdA3.
Step 26: Crotonoyl-CoA <=> (S)-3-Hydroxybutanoyl-CoA. (S)-3-Hydroxybutanoyl-CoA <=> Crotonoyl-CoA + H2O (R03026, EC 4.2.1.17). Catalysed by 3-hydroxyacyl-CoA dehydrogenase / enoyl-CoA hydratase / 3-hydroxybutyryl-CoA epimerase: fadJ.
Step 27: (S)-3-Hydroxybutanoyl-CoA <=> Acetoacetyl-CoA. (S)-3-Hydroxybutanoyl-CoA + NAD+ <=> Acetoacetyl-CoA + NADH + H+ (R01975, EC 1.1.1.35). Catalysed by 3-hydroxyacyl-CoA dehydrogenase / enoyl-CoA hydratase / 3-hydroxybutyryl-CoA epimerase: fadJ; 3-hydroxyacyl-CoA dehydrogenase: PGA1_c04110, fadB2.
Step 28: Acetoacetyl-CoA <=> Acetyl-CoA. 2 Acetyl-CoA <=> CoA + Acetoacetyl-CoA (R00238, EC 2.3.1.16, 2.3.1.9). Catalysed by acetyl-CoA C-acetyltransferase: phaA, fadA1, fadA2, fadA3, PGA1_c33180, phbA.

Fatty acid biosynthesis, initiation (module M00082, complete in this genome)
Step 1: Acetyl-CoA => Malonyl-CoA. ATP + Acetyl-CoA + HCO3- <=> ADP + Orthophosphate + Malonyl-CoA (R00742, EC 6.4.1.2). Catalysed by acetyl-CoA carboxylase, biotin carboxylase subunit: accC (PGA1_c12600); acetyl-CoA carboxylase carboxyl transferase subunit alpha: accA (PGA1_c30540); acetyl-CoA carboxylase carboxyl transferase subunit beta: accD (PGA1_c31690); acetyl-CoA carboxylase biotin carboxyl carrier protein: accB (PGA1_c12610).
Step 2: Malonyl-CoA => Malonyl-[acyl-carrier protein]. Malonyl-CoA + Acyl-carrier protein <=> CoA + Malonyl-[acyl-carrier protein] (R01626, EC 2.3.1.39). Catalysed by [acyl-carrier-protein] S-malonyltransferase: fabD (PGA1_c17940), PGA1_c33630.
Step 3: From the substrate of step 1: Acetyl-CoA => Acetyl-[acyl-carrier protein]. Reaction R01624. No gene is listed for this step.
Step 4: Acetyl-[acyl-carrier protein] + Malonyl-[acyl-carrier protein] => Acetoacetyl-[acp]. Reaction R04355 (fabB, fabF2), as in step 1 of module M00083.
  Alternative to steps 3-4: Acetyl-CoA + Malonyl-[acyl-carrier protein] => Acetoacetyl-[acp]. Acetyl-CoA + Malonyl-[acyl-carrier protein] <=> Acetoacetyl-[acp] + CoA + CO2 (R10707, EC 2.3.1.180). Catalysed by 3-oxoacyl-[acyl-carrier-protein] synthase III: fabH (PGA1_c11240), PGA1_c13630, PGA1_c13690, PGA1_c13730.

Further reactions
  Hexadecanoic acid => Palmitoyl-CoA. ATP + Hexadecanoic acid + CoA <=> AMP + Palmitoyl-CoA + Diphosphate (R01280, EC 6.2.1.3). Catalysed by long-chain-fatty-acid---CoA ligase: PGA1_c02630, PGA1_c04160, fadD2 (PGA1_c25300), PGA1_c32630.
  Hexadecanoyl-[acp] => 3-Oxostearoyl-[acp]. Hexadecanoyl-[acp] + Malonyl-[acyl-carrier protein] <=> 3-Oxostearoyl-[acp] + Acyl-carrier protein + CO2 (R07762, EC 2.3.1.179, 2.3.1.41). Catalysed by 3-oxoacyl-[acyl-carrier-protein] synthase I: fabB; 3-oxoacyl-[acyl-carrier-protein] synthase II: fabF2.
  3-Oxostearoyl-[acp] => (3R)-3-Hydroxyoctadecanoyl-[acyl-carrier protein]. 3-Oxostearoyl-[acp] + NADPH + H+ <=> (3R)-3-Hydroxyoctadecanoyl-[acyl-carrier protein] + NADP+ (R07763, EC 1.1.1.100). Catalysed by 3-oxoacyl-[acyl-carrier protein] reductase: PGA1_c10650, fabG, PGA1_c31980.
  (3R)-3-Hydroxyoctadecanoyl-[acyl-carrier protein] => (2E)-Octadecenoyl-[acp]. (3R)-3-Hydroxyoctadecanoyl-[acyl-carrier protein] <=> (2E)-Octadecenoyl-[acp] + H2O (R07764, EC 2.3.1.-, 4.2.1.-). Catalysed by 3-hydroxyacyl-[acyl-carrier-protein] dehydratase: fabZ.
  (2E)-Octadecenoyl-[acp] => Octadecanoyl-[acyl-carrier protein]. (2E)-Octadecenoyl-[acp] + NADH + H+ <=> Octadecanoyl-[acyl-carrier protein] + NAD+ (R07765, EC 1.3.1.9). Catalysed by enoyl-[acyl-carrier protein] reductase I: fabI1, fabI2.

Modules complete in this genome
  beta-Oxidation, acyl-CoA synthesis (M00086)
  Fatty acid biosynthesis, initiation (M00082)
  Fatty acid biosynthesis, elongation (M00083)
  beta-Oxidation (M00087)
